One subsystem of filtered-Reactions.tbl (DriesClose/Validation-PaRMMoSaHN), a genome-scale metabolic model of an organism or community that the file does not name: 21 reactions and 5 genes.

- H+ + NADH + But-2-enoyl-[acyl-carrier protein] -> NAD + Butyryl-ACP in the cytosol. Butyryl-[acyl-carrier protein]:malonyl-CoA C-acyltransferase(decarboxylating, oxoacyl- and enoyl-reducing) (EC 2.3.1.86), encoded by KMAKEL_15470 or KMAKEL_19540.
- H+ + Butyryl-ACP + Malonyl-acyl-carrierprotein- -> CO2 + 3-Oxohexanoyl-[acp] + ACP in the cytosol. butyryl-[acyl-carrier protein]:malonyl-[acyl-carrier-protein] C-acyltransferase (decarboxylating) (EC 2.3.1.179, 2.3.1.41), encoded by KMAKEL_15470 or KMAKEL_15480 or KMAKEL_19540 or KMAKEL_19550 or KMAKEL_19555.
- H+ + NADH + (2E)-Tetradecenoyl-[acp] -> NAD + Myristoyl-ACP in the cytosol. Tetradecanoyl-[acyl-carrier protein]:malonyl-CoA C-acyltransferase(decarboxylating, oxoacyl- and enoyl-reducing) (EC 2.3.1.86), encoded by KMAKEL_15470 or KMAKEL_19540.
- H+ + Myristoyl-ACP + Malonyl-acyl-carrierprotein- -> CO2 + 3-oxohexadecanoyl-acp + ACP in the cytosol. Tetradecanoyl-[acyl-carrier protein]:malonyl-[acyl-carrier-protein] C-acyltransferase (decarboxylating) (EC 2.3.1.179, 2.3.1.41), encoded by KMAKEL_15470 or KMAKEL_15480 or KMAKEL_19540 or KMAKEL_19550 or KMAKEL_19555.
- H+ + NADH + (2E)-Dodecenoyl-[acp] -> NAD + Dodecanoyl-ACP in the cytosol. Dodecanoyl-[acyl-carrier protein]:malonyl-CoA C-acyltransferase(decarboxylating, oxoacyl- and enoyl-reducing) (EC 2.3.1.86), encoded by KMAKEL_15470 or KMAKEL_19540.
- H+ + Dodecanoyl-ACP + Malonyl-acyl-carrierprotein- -> CO2 + 3-oxotetradecanoyl-acp + ACP in the cytosol. dodecanoyl-[acyl-carrier-protein]:malonyl-[acyl-carrier-protein] C-acyltransferase (decarboxylating) (EC 2.3.1.179, 2.3.1.41), encoded by KMAKEL_15470 or KMAKEL_15480 or KMAKEL_19540 or KMAKEL_19550 or KMAKEL_19555.
- H+ + NADH + (2E)-Octenoyl-[acp] -> NAD + Octanoyl-ACP in the cytosol. Octanoyl-[acyl-carrier protein]:malonyl-CoA C-acyltransferase(decarboxylating, oxoacyl- and enoyl-reducing) (EC 2.3.1.86), encoded by KMAKEL_15470 or KMAKEL_19540.
- H+ + Octanoyl-ACP + Malonyl-acyl-carrierprotein- -> CO2 + 3-oxodecanoyl-acp + ACP in the cytosol. Octanoyl-[acyl-carrier protein]:malonyl-[acyl-carrier-protein] C-acyltransferase (decarboxylating) (EC 2.3.1.179, 2.3.1.41), encoded by KMAKEL_15470 or KMAKEL_15480 or KMAKEL_19540 or KMAKEL_19550 or KMAKEL_19555.
- H+ + NADH + (2E)-Hexenoyl-[acp] -> NAD + Hexanoyl-ACP in the cytosol. Hexanoyl-[acyl-carrier protein]:malonyl-CoA C-acyltransferase(decarboxylating, oxoacyl- and enoyl-reducing) (EC 2.3.1.86), encoded by KMAKEL_15470 or KMAKEL_19540.
- H+ + Hexanoyl-ACP + Malonyl-acyl-carrierprotein- -> CO2 + 3-oxooctanoyl-acp + ACP in the cytosol. hexanoyl-[acyl-carrier protein]:malonyl-[acyl-carrier-protein] C-acyltransferase (decarboxylating) (EC 2.3.1.179, 2.3.1.41), encoded by KMAKEL_15470 or KMAKEL_15480 or KMAKEL_19540 or KMAKEL_19550 or KMAKEL_19555.
- H+ + NADH + (2E)-Decenoyl-[acp] -> NAD + Decanoyl-ACP in the cytosol. Decanoyl-[acyl-carrier protein]:malonyl-CoA C-acyltransferase(decarboxylating, oxoacyl- and enoyl-reducing) (EC 2.3.1.86), encoded by KMAKEL_15470 or KMAKEL_19540.
- H+ + Decanoyl-ACP + Malonyl-acyl-carrierprotein- -> CO2 + 3-oxododecanoyl-acp + ACP in the cytosol. Decanoyl-[acyl-carrier protein]:malonyl-[acyl-carrier-protein] C-acyltransferase (decarboxylating) (EC 2.3.1.179, 2.3.1.41), encoded by KMAKEL_15470 or KMAKEL_15480 or KMAKEL_19540 or KMAKEL_19550 or KMAKEL_19555.
- H+ + NADH + (2E)-Hexadecenoyl-[acp] -> NAD + hexadecanoyl-acp in the cytosol. Hexadecanoyl-[acyl-carrier protein]:malonyl-CoA C-acyltransferase(decarboxylating, oxoacyl- and enoyl-reducing) (EC 2.3.1.86), encoded by KMAKEL_15470 or KMAKEL_19540.
- H+ + Malonyl-acyl-carrierprotein- + Acetyl-ACP -> CO2 + Acetoacetyl-ACP + ACP in the cytosol. Acyl-[acyl-carrier-protein]:malonyl-[acyl-carrier-protein] C-acyltransferase (decarboxylating) (EC 2.3.1.179, 2.3.1.41), encoded by KMAKEL_15470 or KMAKEL_15480 or KMAKEL_19540 or KMAKEL_19550 or KMAKEL_19555.
- H+ + NADH + trans-2,3-Dehydroacyl-[acyl-carrier protein] -> NAD + Acyl-[acyl-carrier protein] in the cytosol. acyl-[acyl-carrier-protein]:NAD+ oxidoreductase (EC 1.3.1.9), no gene assigned.
- H+ + NADH + (2E)-Octadecenoyl-[acp] -> NAD + Stearoyl-[acyl-carrier protein] in the cytosol. rxn07579 (EC 1.3.1.9), no gene assigned.
- H+ + NADH + trans-3-cis-5-dodecenoyl-[acyl-carrier protein] <-> NAD + cis-dodec-5-enoyl-[acyl-carrier protein] in the cytosol. enoyl-[acyl-carrier-protein] reductase (NADH) (n-C12:1) (EC 1.3.1.9), no gene assigned.
- H+ + NADH + trans-3-cis-7-myristoleoyl-[acyl-carrier protein] <-> NAD + Tetradecenoyl-ACP in the cytosol. enoyl-[acyl-carrier-protein] reductase (NADH) (n-C14:1) (EC 1.3.1.9), no gene assigned.
- H+ + NADH + (2E)-Hexadecenoyl-[acp] -> NAD + Palmitoyl-ACP in the cytosol. trans hexadecenoyl-[acp] reductase (EC 1.3.1.9), no gene assigned.
- H+ + NADH + trans-3-cis-9-palmitoleoyl-[acyl-carrier protein] <-> NAD + Hexadecenoyl-ACP in the cytosol. enoyl-[acyl-carrier-protein] reductase (NADH) (n-C16:1) (EC 1.3.1.9), no gene assigned.
- H+ + NADH + trans-3-cis-11-vacceoyl-[acyl-carrier protein] <-> NAD + Octadecenoyl-ACP in the cytosol. enoyl-[acyl-carrier-protein] reductase (NADH) (n-C18:1) (EC 1.3.1.9), no gene assigned.

Subsystem: cis-vaccenate biosynthesis